AGORA2 Escherichia coli M718: Unassigned
Organism: Escherichia coli M718
5 reactions and 9 genes.

1. Propanoate:CoA ligase (AMP-forming) irreversible
   ATP + H+ + Propionate => Propinol adenylate + Diphosphate  (cytosol)
   Genes: ECJG_RS01265 or WP_000078191.1

2. Propinol Adenylate:Coa Ligase (AMP-Forming) Ec:6.2.1.17 Ec:6.2.1.1
   Propinol adenylate + CoA <=> AMP + H+ + Propanoyl-CoA  (cytosol)
   Genes: WP_000078191.1 or ECJG_RS01265

3. ATP:(R)-Glycerate 3-Phosphotransferase Ec:2.7.1.31
   ATP + D-glycerate => 3-Phospho-D-glycerate + ADP + H+  (cytosol)
   Genes: (WP_000706356.1 or WP_001301934.1 or ECJG_RS21100) or (ECJG_RS14245 or WP_001302086.1 or ECJG_RS10595)

4. Isocitrate:NADP+ Oxidoreductase (Decarboxylating) Ec:1.1.1.42
   Isocitrate + NADP+ <=> oxalatosuccinate(3-) + H+ + NADPH  (cytosol)
   Genes: ECJG_RS17750

5. Oxalosuccinate:NADP+ Oxidoreductase (Decarboxylating) Ec:1.1.1.42
   oxalatosuccinate(3-) + H+ => 2-Oxoglutarate + CO2  (cytosol)
   Genes: ECJG_RS17750